MALME_3M (SysBioChalmers/EnzymeConstrained_humanModels): Tryptophan metabolism
Organism: Homo sapiens
7 reactions and 14 genes.

reaction | equation | compartment | EC | gene rule | PMID
HMR_3164 | crotonyl-CoA + H2O → (S)-3-hydroxybutyryl-CoA | mitochondria | 4.2.1.17 | HADHA and EHHADH and ECHS1 | 1735445, 8012501, 8188243, 13295248
HMR_3166 | (S)-3-hydroxybutyryl-CoA + NAD+ → acetoacetyl-CoA + H+ + NADH | mitochondria | 1.1.1.35, 1.1.1.211 | HSD17B10 and HADHA and HADH | 10231530, 10329704, 1651711, 1735445, 6773478, 7150615, 8188243, 8687463, 9553139
HMR_3885 | acetoacetyl-CoA + CoA ⇌ 2 acetyl-CoA | mitochondria | 2.3.1.9 | ACAT1 | 10064897, 10806397, 1121274, 11330060, 15733928, 1679347, 16927236, 17236799, 1735445, 1979337, 3194209, 6131897, 6378901, 7911016, 8241273, 3709573
HMR_8563 | H2O + indole-3-acetaldehyde + NAD+ → 2 H+ + indoleacetate + NADH | mitochondria | 1.2.1.4, 1.2.1.5 | ALDH2 or ALDH1B1 or ALDH7A1 | -
HMR_8564 | AKG + kynurenine → 4-(2-aminophenyl)-2,4-dioxobutanoate + glutamate | cytosol | 2.6.1.7 | AADAT or KYAT3 or KYAT1 | -
HMR_8566 | H+ + melatonin + NADPH + O2 → 6-hydroxymelatonin + H2O + NADP+ | cytosol | 1.14.14.1 | CYP1B1 or CYP1A1 | -
RE2426 | H2O + melatonin ⇌ 6-hydroxymelatonin + 2 H+ | cytosol | 3.4.21.59 | - | 12044950

Genes: HADHA, EHHADH, ECHS1, HSD17B10, HADH, ACAT1, ALDH2, ALDH1B1, ALDH7A1, AADAT, KYAT3, KYAT1, CYP1B1, CYP1A1